One subsystem of 47886.11 (emmamglass/ProbioticsAndWomensHealth), a genome-scale metabolic model of Pseudomonas luteola: 24 reactions and 26 genes.
The model file names no subsystems; reactions are grouped by the subsystem or pathway that their identifiers have in BiGG, VMH, KEGG or MetaCyc, so a group may be only a fragment of its pathway.
The model names genes by KEGG entries, such as plul:FOB45_24020. These are probably homologs, not this organism's own genes.

1. glutathione-S-transferase, EC 2.5.1.18
   2,3-Epoxyaflatoxin B1 + GSH <=> Aflatoxin B1exo-8,9-epoxide-GSH  (cytosol)
   Genes: plul:FOB45_24020 or plul:FOB45_24955 or malu:KU6B_49400 or plul:FOB45_10440 or plul:FOB45_14820 or bceo:I35_4408 or hoh:Hoch_1299 or calt:Cal6303_0328 or sjp:SJA_C1-19860 or plul:FOB45_24325 or reh:H16_B0522 or thi:THI_2919 or reh:H16_A1535 or mii:BTJ40_10435 or plul:FOB45_20265

2. 1,1-Dichloroethylene-Epoxide:Glutathione S-(Chloroepoxyethyl)Transferase [2-(S-Glutathionyl)Acetyl-Chloride-Forming], EC 2.5.1.18
   2,2-Dichlorooxirane + GSH <=> 2-(S-Glutathionyl)acetyl chloride + Cl- + H+  (cytosol)
   Genes: plul:FOB45_24020 or plul:FOB45_24955 or malu:KU6B_49400 or plul:FOB45_10440 or plul:FOB45_14820 or bceo:I35_4408 or hoh:Hoch_1299 or calt:Cal6303_0328 or sjp:SJA_C1-19860 or plul:FOB45_24325 or reh:H16_B0522 or thi:THI_2919 or reh:H16_A1535 or mii:BTJ40_10435 or plul:FOB45_20265

3. Trichloroethene:Glutathione S-(1,2-Dichlorovinyl)Transferase, EC 2.5.1.18
   TCE + GSH <=> DCVG + H+ + Cl-  (cytosol)
   Genes: plul:FOB45_24020 or plul:FOB45_24955 or malu:KU6B_49400 or plul:FOB45_10440 or plul:FOB45_14820 or bceo:I35_4408 or hoh:Hoch_1299 or calt:Cal6303_0328 or sjp:SJA_C1-19860 or plul:FOB45_24325 or reh:H16_B0522 or thi:THI_2919 or reh:H16_A1535 or mii:BTJ40_10435 or plul:FOB45_20265

4. 2-(S-Glutathionyl)Acetyl-Chloride:Glutathione 2-(S-Glutathionyl)Acetyltransferase, EC 2.5.1.18
   GSH + 2-(S-Glutathionyl)acetyl chloride <=> 2-(S-Glutathionyl)acetyl glutathione + H+ + Cl-  (cytosol)
   Genes: plul:FOB45_24020 or plul:FOB45_24955 or malu:KU6B_49400 or plul:FOB45_10440 or plul:FOB45_14820 or bceo:I35_4408 or hoh:Hoch_1299 or calt:Cal6303_0328 or sjp:SJA_C1-19860 or plul:FOB45_24325 or reh:H16_B0522 or thi:THI_2919 or reh:H16_A1535 or mii:BTJ40_10435 or plul:FOB45_20265

5. Chloroacetyl-Chloride:Glutathione S-Chloroacetyltransferase, EC 2.5.1.18
   Chloroacetyl chloride + GSH <=> S-(2-Chloroacetyl)glutathione + H+ + Cl-  (cytosol)
   Genes: plul:FOB45_24020 or plul:FOB45_24955 or malu:KU6B_49400 or plul:FOB45_10440 or plul:FOB45_14820 or bceo:I35_4408 or hoh:Hoch_1299 or calt:Cal6303_0328 or sjp:SJA_C1-19860 or plul:FOB45_24325 or reh:H16_B0522 or thi:THI_2919 or reh:H16_A1535 or mii:BTJ40_10435 or plul:FOB45_20265

6. 1-Nitro-5-Hydroxy-6-Glutathionyl-5,6-Dihydronaphthalene Glutathione-Lyase (Epoxide-Forming), EC 2.5.1.18
   1-Nitronaphthalene-5,6-oxide + GSH <=> 1-Nitro-5-hydroxy-6-glutathionyl-5,6-dihydronaphthalene  (cytosol)
   Genes: plul:FOB45_24020 or plul:FOB45_24955 or malu:KU6B_49400 or plul:FOB45_10440 or plul:FOB45_14820 or bceo:I35_4408 or hoh:Hoch_1299 or calt:Cal6303_0328 or sjp:SJA_C1-19860 or plul:FOB45_24325 or reh:H16_B0522 or thi:THI_2919 or reh:H16_A1535 or mii:BTJ40_10435 or plul:FOB45_20265

7. 1-Nitro-7-Hydroxy-8-Glutathionyl-7,8-Dihydronaphthalene Glutathione-Lyase (Epoxide-Forming), EC 2.5.1.18
   1-Nitronaphthalene-7,8-oxide + GSH <=> 1-Nitro-7-hydroxy-8-glutathionyl-7,8-dihydronaphthalene  (cytosol)
   Genes: plul:FOB45_24020 or plul:FOB45_24955 or malu:KU6B_49400 or plul:FOB45_10440 or plul:FOB45_14820 or bceo:I35_4408 or hoh:Hoch_1299 or calt:Cal6303_0328 or sjp:SJA_C1-19860 or plul:FOB45_24325 or reh:H16_B0522 or thi:THI_2919 or reh:H16_A1535 or mii:BTJ40_10435 or plul:FOB45_20265

8. 2,3-Dihydro-2-S-Glutathionyl-3-Hydroxy Bromobenzene Glutathione-Lyase (Epoxide-Forming), EC 2.5.1.18
   Bromobenzene-2,3-oxide + GSH <=> 2,3-Dihydro-2-S-glutathionyl-3-hydroxy bromobenzene  (cytosol)
   Genes: plul:FOB45_24020 or plul:FOB45_24955 or malu:KU6B_49400 or plul:FOB45_10440 or plul:FOB45_14820 or bceo:I35_4408 or hoh:Hoch_1299 or calt:Cal6303_0328 or sjp:SJA_C1-19860 or plul:FOB45_24325 or reh:H16_B0522 or thi:THI_2919 or reh:H16_A1535 or mii:BTJ40_10435 or plul:FOB45_20265

9. 7,8-dihydro-7-hydroxy-8-S-glutathionyl-benzo[a]pyrene hydrolase, EC 2.5.1.18
   Benzo[a]pyrene-cis-7,8-dihydrodiol + GSH <=> 7,8-Dihydro-7-hydroxy-8-S-glutathionyl-benzo[a]pyrene + H2O  (cytosol)
   Genes: plul:FOB45_24020 or plul:FOB45_24955 or malu:KU6B_49400 or plul:FOB45_10440 or plul:FOB45_14820 or bceo:I35_4408 or hoh:Hoch_1299 or calt:Cal6303_0328 or sjp:SJA_C1-19860 or plul:FOB45_24325 or reh:H16_B0522 or thi:THI_2919 or reh:H16_A1535 or mii:BTJ40_10435 or plul:FOB45_20265

10. (1S)-Hydroxy-(2S)-Glutathionyl-1,2-Dihydronaphthalene Glutathione-Lyase (Epoxide-Forming), EC 2.5.1.18
   (1S,2R)-Naphthalene epoxide + GSH <=> (1S)-Hydroxy-(2S)-glutathionyl-1,2-dihydronaphthalene  (cytosol)
   Genes: plul:FOB45_24020 or plul:FOB45_24955 or malu:KU6B_49400 or plul:FOB45_10440 or plul:FOB45_14820 or bceo:I35_4408 or hoh:Hoch_1299 or calt:Cal6303_0328 or sjp:SJA_C1-19860 or plul:FOB45_24325 or reh:H16_B0522 or thi:THI_2919 or reh:H16_A1535 or mii:BTJ40_10435 or plul:FOB45_20265

11. S-(2,2-Dichloro-1-Hydroxy)Ethyl-Glutathione 2,2-Dichloroacetaldehyde-Lyase (Glutathione-Forming), EC 2.5.1.18
   2,2-Dichloroacetaldehyde + GSH <=> S-(2,2-Dichloro-1-hydroxy)ethyl glutathione  (cytosol)
   Genes: plul:FOB45_24020 or plul:FOB45_24955 or malu:KU6B_49400 or plul:FOB45_10440 or plul:FOB45_14820 or bceo:I35_4408 or hoh:Hoch_1299 or calt:Cal6303_0328 or sjp:SJA_C1-19860 or plul:FOB45_24325 or reh:H16_B0522 or thi:THI_2919 or reh:H16_A1535 or mii:BTJ40_10435 or plul:FOB45_20265

12. 4,5-Dihydro-4-Hydroxy-5-S-Glutathionyl-Benzo[A]Pyrene Glutathione-Lyase (Epoxide-Forming), EC 2.5.1.18
   Benzo[a]pyrene-4,5-oxide + GSH <=> 4,5-Dihydro-4-hydroxy-5-S-glutathionyl-benzo[a]pyrene  (cytosol)
   Genes: plul:FOB45_24020 or plul:FOB45_24955 or malu:KU6B_49400 or plul:FOB45_10440 or plul:FOB45_14820 or bceo:I35_4408 or hoh:Hoch_1299 or calt:Cal6303_0328 or sjp:SJA_C1-19860 or plul:FOB45_24325 or reh:H16_B0522 or thi:THI_2919 or reh:H16_A1535 or mii:BTJ40_10435 or plul:FOB45_20265

13. 2-Bromoacetaldehyde:Glutathione S-(Formylmethyl)Transferase, EC 2.5.1.18
   2-Bromoacetaldehyde + GSH <=> HBr + S-(Formylmethyl)glutathione + H+  (cytosol)
   Genes: plul:FOB45_24020 or plul:FOB45_24955 or malu:KU6B_49400 or plul:FOB45_10440 or plul:FOB45_14820 or bceo:I35_4408 or hoh:Hoch_1299 or calt:Cal6303_0328 or sjp:SJA_C1-19860 or plul:FOB45_24325 or reh:H16_B0522 or thi:THI_2919 or reh:H16_A1535 or mii:BTJ40_10435 or plul:FOB45_20265

14. 1,2-Dibromoethane:Glutathione Ethylenetransferase, EC 2.5.1.18
   1,2-Dibromoethane + GSH <=> Glutathione episulfonium ion + H+ + 2 HBr  (cytosol)
   Genes: plul:FOB45_24020 or plul:FOB45_24955 or malu:KU6B_49400 or plul:FOB45_10440 or plul:FOB45_14820 or bceo:I35_4408 or hoh:Hoch_1299 or calt:Cal6303_0328 or sjp:SJA_C1-19860 or plul:FOB45_24325 or reh:H16_B0522 or thi:THI_2919 or reh:H16_A1535 or mii:BTJ40_10435 or plul:FOB45_20265

15. (1R)-Glutathionyl-(2R)-Hydroxy-1,2-Dihydronaphthalene Glutathione-Lyase (Epoxide-Forming), EC 2.5.1.18
   GSH + (1S,2R)-Naphthalene epoxide <=> (1R)-Glutathionyl-(2R)-hydroxy-1,2-dihydronaphthalene  (cytosol)
   Genes: plul:FOB45_24020 or plul:FOB45_24955 or malu:KU6B_49400 or plul:FOB45_10440 or plul:FOB45_14820 or bceo:I35_4408 or hoh:Hoch_1299 or calt:Cal6303_0328 or sjp:SJA_C1-19860 or plul:FOB45_24325 or reh:H16_B0522 or thi:THI_2919 or reh:H16_A1535 or mii:BTJ40_10435 or plul:FOB45_20265

16. 3,4-Dihydro-3-Hydroxy-4-S-Glutathionyl Bromobenzene Glutathione-Lyase (Epoxide-Forming), EC 2.5.1.18
   Bromobenzene-3,4-oxide + GSH <=> 3,4-Dihydro-3-hydroxy-4-S-glutathionyl bromobenzene  (cytosol)
   Genes: plul:FOB45_24020 or plul:FOB45_24955 or malu:KU6B_49400 or plul:FOB45_10440 or plul:FOB45_14820 or bceo:I35_4408 or hoh:Hoch_1299 or calt:Cal6303_0328 or sjp:SJA_C1-19860 or plul:FOB45_24325 or reh:H16_B0522 or thi:THI_2919 or reh:H16_A1535 or mii:BTJ40_10435 or plul:FOB45_20265

17. 1-Nitro-5-Glutathionyl-6-Hydroxy-5,6-Dihydronaphthalene Glutathione-Lyase (Epoxide-Forming), EC 2.5.1.18
   GSH + 1-Nitronaphthalene-5,6-oxide <=> 1-Nitro-5-glutathionyl-6-hydroxy-5,6-dihydronaphthalene  (cytosol)
   Genes: plul:FOB45_24020 or plul:FOB45_24955 or malu:KU6B_49400 or plul:FOB45_10440 or plul:FOB45_14820 or bceo:I35_4408 or hoh:Hoch_1299 or calt:Cal6303_0328 or sjp:SJA_C1-19860 or plul:FOB45_24325 or reh:H16_B0522 or thi:THI_2919 or reh:H16_A1535 or mii:BTJ40_10435 or plul:FOB45_20265

18. (1R)-Hydroxy-(2R)-Glutathionyl-1,2-Dihydronaphthalene Glutathione-Lyase (Epoxide-Forming), EC 2.5.1.18
   (1R,2S)-Naphthalene epoxide + GSH <=> (1R)-Hydroxy-(2R)-glutathionyl-1,2-dihydronaphthalene  (cytosol)
   Genes: plul:FOB45_24020 or plul:FOB45_24955 or malu:KU6B_49400 or plul:FOB45_10440 or plul:FOB45_14820 or bceo:I35_4408 or hoh:Hoch_1299 or calt:Cal6303_0328 or sjp:SJA_C1-19860 or plul:FOB45_24325 or reh:H16_B0522 or thi:THI_2919 or reh:H16_A1535 or mii:BTJ40_10435 or plul:FOB45_20265

19. 1-Nitro-7-Glutathionyl-8-Hydroxy-7,8-Dihydronaphthalene Glutathione-Lyase (Epoxide-Forming), EC 2.5.1.18
   GSH + 1-Nitronaphthalene-7,8-oxide <=> 1-Nitro-7-glutathionyl-8-hydroxy-7,8-dihydronaphthalene  (cytosol)
   Genes: plul:FOB45_24020 or plul:FOB45_24955 or malu:KU6B_49400 or plul:FOB45_10440 or plul:FOB45_14820 or bceo:I35_4408 or hoh:Hoch_1299 or calt:Cal6303_0328 or sjp:SJA_C1-19860 or plul:FOB45_24325 or reh:H16_B0522 or thi:THI_2919 or reh:H16_A1535 or mii:BTJ40_10435 or plul:FOB45_20265

20. Trichloroethanol:NAD+ oxidoreductase, EC 1.1.1.1
   Chloral hydrate + NADH + H+ <=> Trichloroethanol + H2O + NAD  (cytosol)
   Genes: bal:BACI_c34570 or scu:SCE1572_03395 or plul:FOB45_08430 or ncl:C5F47_08205 or reh:H16_B1699 or plul:FOB45_19980 or paej:H70737_30070 or azm:DM194_14305 or bxe:Bxe_C1266 or pact:CA264_20025

21. R09415
   6-[2,3-Dihydroxy-1-(hydroxymethyl)propyl]-1,2-dihydro-7-hydroxy-9-methoxy-cyclopenta[c][1]benzopyran-3,4-dione => 2 H+ + alpha-(1,2-Dihydroxyethyl)-1,2,3,4-tetrahydro-7-hydroxy-9-methoxy-3,4-dioxocyclopenta[c][1]benzopyran-6-acetaldehyde  (cytosol)
   Genes: proc:Ptc2401_00813

22. R09413
   alpha-(1,2-Dihydroxyethyl)-1,2,3,4-tetrahydro-7-hydroxy-9-methoxy-3,4-dioxocyclopenta[c][1]benzopyran-6-acetaldehyde => 2 H+ + Aflatoxin B1 dialdehyde  (cytosol)
   Genes: proc:Ptc2401_00813

23. R09414
   6-[2,3-Dihydroxy-1-(hydroxymethyl)propyl]-1,2-dihydro-7-hydroxy-9-methoxy-cyclopenta[c][1]benzopyran-3,4-dione => 2 H+ + 1,2,3,4-Tetrahydro-alpha,7-dihydroxy-beta-(hydroxymethyl)-9-methoxy-3,4-dioxocyclopenta[c][1]benzopyran-6-propanal  (cytosol)
   Genes: proc:Ptc2401_00813

24. R09412
   1,2,3,4-Tetrahydro-alpha,7-dihydroxy-beta-(hydroxymethyl)-9-methoxy-3,4-dioxocyclopenta[c][1]benzopyran-6-propanal => Aflatoxin B1 dialdehyde + 2 H+  (cytosol)
   Genes: proc:Ptc2401_00813

Genes: plul:FOB45_24020, plul:FOB45_24955, malu:KU6B_49400, plul:FOB45_10440, plul:FOB45_14820, bceo:I35_4408, hoh:Hoch_1299, calt:Cal6303_0328, sjp:SJA_C1-19860, plul:FOB45_24325, reh:H16_B0522, thi:THI_2919, reh:H16_A1535, mii:BTJ40_10435, plul:FOB45_20265, bal:BACI_c34570, scu:SCE1572_03395, plul:FOB45_08430, ncl:C5F47_08205, reh:H16_B1699, plul:FOB45_19980, paej:H70737_30070, azm:DM194_14305, bxe:Bxe_C1266, pact:CA264_20025, proc:Ptc2401_00813

Subsystem: Metabolism of xenobiotics by cytochrome P450